SRR9219923.asm1 (Gibbons-Lab/2021_microbiome_course_data): Glyoxylate Metabolism
Organism: an organism or community that the file does not name
5 reactions and 4 genes.
The model file names no subsystems; reactions are grouped by the subsystem or pathway that their identifiers have in BiGG, VMH, KEGG or MetaCyc, so a group may be only a fragment of its pathway.

1. Dehydroglycine Hydratase (DHGLYH)
   Dehydroglycine + H2O + H+ -> Glyoxylate + Ammonium  (cytosol)
   Genes: none (spontaneous)

2. Glyoxalate carboligase (GLXCL), EC 4.1.1.47
   2 Glyoxylate + H+ -> 2-Hydroxy-3-oxopropanoate + CO2  (cytosol)
   Genes: k141_198_59
   Rhea 10136, 10137; KEGG R00013; MetaNetX MNXR100303

3. Glycolate dehydrogenase (NAD) (GLYCLTDx), EC 1.1.1.26, 1.1.1.29, 1.1.1.79
   Glyoxylate + H+ + NADH -> Glycolate + NAD+  (cytosol)
   Genes: k141_214_4 or k141_334_14
   Rhea 18229, 18230; KEGG R00717; MetaNetX MNXR100331

4. Glycolate dehydrogenase (NADP) (GLYCLTDy), EC 1.1.1.79
   Glyoxylate + H+ + NADPH -> Glycolate + NADP+  (cytosol)
   Genes: k141_214_4 or k141_334_14
   Rhea 10992, 10993; KEGG R00465; MetaNetX MNXR100332

5. Glycerate kinase (GLYCK), EC 2.7.1.31
   ATP + (R)-Glycerate -> 3-Phospho-D-glycerate + ADP + H+  (cytosol)
   Genes: k141_293_24
   Rhea 23516, 23517; KEGG R01514; MetaNetX MNXR100328

Genes: k141_198_59, k141_293_24, k141_214_4, k141_334_14